One subsystem of Path2Models BMID000000142771, a genome-scale metabolic model of Helicobacter pylori Puno135: 3 reactions and 3 genes.
The model assigns no subsystems; reactions are grouped by the KEGG pathway of their KEGG reaction, so a group may be only a fragment of its pathway. Arrows are two-way because the pipeline did not curate directions.

1. S-adenosylmethioninamine:spermidine 3-aminopropyltransferase, EC 2.5.1.16, 2.5.1.22
   H(+) + 5'-S-methyl-5'-thioadenosine + spermine(4+) <=> spermidine(3+) + S-adenosylmethioninaminium  (intracellular)
   Genes: HPPN135_04095

2. (R)-Pantoate:beta-alanine ligase (AMP-forming), EC 6.3.2.1
   H(+) + diphosphate(3-) + AMP + (R)-pantothenate <=> beta-alanine zwitterion + ATP + (R)-pantoate  (intracellular)
   Genes: HPPN135_00030

3. L-aspartate 1-carboxy-lyase (beta-alanine-forming), EC 4.1.1.11, 4.1.1.15
   H(+) + L-aspartate(1-) <=> CO(2) + beta-alanine zwitterion  (intracellular)
   Genes: HPPN135_00165

Subsystem: beta-Alanine metabolism